One carbon pool by folate in Lactobacillus sp. UMNPBX15
Subsystem of Lactobacillus sp. UMNPBX15 (Tjmoutinho/Lactobacillus), a genome-scale metabolic model of Lactobacillus sp. UMNPBX15. It holds 8 reactions and 5 genes.
The model file names no subsystems; reactions are grouped by the subsystem or pathway that their identifiers have in BiGG, VMH, KEGG or MetaCyc, so a group may be only a fragment of its pathway.

- NADP + 5-10-Methylenetetrahydrofolate <-> NADPH + 5-10-Methenyltetrahydrofolate in the cytosol. 5,10-methylenetetrahydrofolate:NADP+ oxidoreductase (EC 1.5.1.5), encoded by 2042032_._3_._peg_._1425 and 2042032_._3_._peg_._1425.
- H2O + 5-10-Methenyltetrahydrofolate <-> H+ + 10-Formyltetrahydrofolate in the cytosol. 5,10-Methenyltetrahydrofolate 5-hydrolase(decyclizing) (EC 3.5.4.9), encoded by 2042032_._3_._peg_._2129 or (2042032_._3_._peg_._1425 and 2042032_._3_._peg_._1425).
- ATP + Formate + Tetrahydrofolate <-> ADP + Phosphate + 10-Formyltetrahydrofolate in the cytosol. Formate:tetrahydrofolate ligase (ADP-forming) (EC 6.3.4.3), encoded by 2042032_._3_._peg_._2129.
- L-Glutamate + 5-Formyltetrahydrofolate <-> H+ + Tetrahydrofolate + N-Formyl-L-glutamate in the cytosol. 5-Formyltetrahydrofolate:L-glutamate N-formiminotransferase (EC 2.1.2.5), encoded by 2042032_._3_._peg_._1415.
- NADP + Tetrahydrofolate <-> NADPH + H+ + Dihydrofolate in the cytosol. 5,6,7,8-Tetrahydrofolate:NADP+ oxidoreductase (EC 1.5.1.3), encoded by 2042032_._3_._peg_._111.
- NADP + Dihydrofolate <-> NADPH + H+ + Folate in the cytosol. Dihydrofolate:NADP+ oxidoreductase (EC 1.5.1.3), encoded by 2042032_._3_._peg_._111.
- ATP + 5-Formyltetrahydrofolate -> ADP + Phosphate + 5-10-Methenyltetrahydrofolate in the cytosol. 5-Formyltetrahydrofolate cyclo-ligase (ADP-forming) (EC 6.3.3.2), encoded by 2042032_._3_._peg_._1982.
- NADH + H+ + 5-10-Methylenetetrahydrofolate -> NAD + 5-Methyltetrahydrofolate in the cytosol. 5-methyltetrahydrofolate:NAD+ oxidoreductase (EC 1.5.1.20), no gene assigned.

Genes: 2042032_._3_._peg_._1425, 2042032_._3_._peg_._1415, 2042032_._3_._peg_._2129, 2042032_._3_._peg_._1982, 2042032_._3_._peg_._111